Cardiolipin Biosynthesis CL(i-14:0/i-16:0/a-17:0/i-15:0) (SMP0063018, PW063977)

Organism: Homo sapiens
Category: Disease

Summary
Cardiolipin (CL) is an important component of the inner mitochondrial membrane where it constitutes about 20% of the total lipid composition. It is essential for the optimal function of numerous enzymes that are involved in mitochondrial energy metabolism. (Wikipedia) Cardiolipin biosynthesis occurs mainly in the mitochondria, but there also exists an alternative synthesis route for CDP-diacylglycerol that takes place in the endoplasmic reticulum. This second route may supplement this pathway. All membrane-localized enzymes are coloured dark green in the image. First, dihydroxyacetone phosphate (or glycerone phosphate) from glycolysis is used by the cytosolic enzyme glycerol-3-phosphate dehydrogenase [NAD(+)] to synthesize sn-glycerol 3-phosphate. Second, the mitochondrial outer membrane enzyme glycerol-3-phosphate acyltransferase esterifies an acyl-group to the sn-1 position of sn-glycerol 3-phosphate to form 1-acyl-sn-glycerol 3-phosphate (lysophosphatidic acid or LPA). Third, the enzyme 1-acyl-sn-glycerol-3-phosphate acyltransferase converts LPA into phosphatidic acid (PA or 1,2-diacyl-sn-glycerol 3-phosphate) by esterifying an acyl-group to the sn-2 position of the glycerol backbone. PA is then transferred to the inner mitochondrial membrane to continue cardiolipin synthesis. Fourth, magnesium-dependent phosphatidate cytidylyltransferase catalyzes the conversion of PA into CDP-diacylglycerol. Fifth, CDP-diacylglycerol--glycerol-3-phosphate 3-phosphatidyltransferase synthesizes phosphatidylglycerophosphate (PGP). Sixth, phosphatidylglycerophosphatase and protein-tyrosine phosphatase dephosphorylates PGP to form phosphatidylglycerol (PG). Last, cardiolipin synthase catalyzes the synthesis of cardiolipin by transferring a phosphatidyl group from a second CDP-diacylglycerol to PG. It requires a divalent metal cation cofactor. Newly synthesized cardiolipins undergo remodeling, a process carried out by the enzyme tafazzin. A mutated tafazzin gene disrupts this post-synthetic remodeling and causes Barth syndrome (BTHS), an X-linked human disease (PMID: 16973164). BTHS patients seem to lack acyl specificity and consequently, many potential cardiolipin species can exist (PMID: 16226238).

Reactions
1. NADH + Dihydroxyacetone phosphate + Hydrogen Ion => NAD + Glycerol 3-phosphate; enzyme: Glycerol-3-phosphate dehydrogenase [NAD(+)], cytoplasmic (GPD1)
2. Isotetradecanoyl-CoA + Glycerol 3-phosphate => Coenzyme A + LPA(i-14:0/0:0); enzyme: Glycerol-3-phosphate acyltransferase 1, mitochondrial (GPAM)
3. LPA(i-14:0/0:0) + Isohexadecanoyl-CoA => Coenzyme A + PA(i-14:0/i-16:0); enzyme: 1-acyl-sn-glycerol-3-phosphate acyltransferase epsilon (AGPAT5)
4. Cytidine triphosphate + PA(i-14:0/i-16:0) => CDP-DG(i-14:0/i-16:0) + Pyrophosphate; enzyme: Phosphatidate cytidylyltransferase 2 (CDS2); EC 2.7.7.41
5. CDP-DG(i-14:0/i-16:0) + Glycerol 3-phosphate => Cytidine monophosphate + PGP(i-14:0/i-16:0); enzyme: CDP-diacylglycerol--glycerol-3-phosphate 3-phosphatidyltransferase, mitochondrial (PGS1); EC 2.7.8.5
6. Water + PGP(i-14:0/i-16:0) => PG(i-14:0/i-16:0) + Phosphate; enzyme: Phosphatidylglycerophosphatase and protein-tyrosine phosphatase 1 (PTPMT1)
7. CDP-DG(a-17:0/i-15:0) + PG(i-14:0/i-16:0) => Cytidine monophosphate + CL(i-14:0/i-16:0/a-17:0/i-15:0); enzyme: Cardiolipin synthase (CRLS1)

Linked pathways
Glycolysis via Dihydroxyacetone phosphate

Proteins
Phosphatidate cytidylyltransferase 2 (CDS2, O95674); Cardiolipin synthase (CRLS1, Q9UJA2); CDP-diacylglycerol--glycerol-3-phosphate 3-phosphatidyltransferase, mitochondrial (PGS1, Q32NB8); Glycerol-3-phosphate acyltransferase 1, mitochondrial (GPAM, Q9HCL2); Glycerol-3-phosphate dehydrogenase [NAD(+)], cytoplasmic (GPD1, P21695); Phosphatidylglycerophosphatase and protein-tyrosine phosphatase 1 (PTPMT1, Q8WUK0); 1-acyl-sn-glycerol-3-phosphate acyltransferase epsilon (AGPAT5, Q9NUQ2)

Metabolites
CDP-DG(a-17:0/i-15:0); CDP-DG(i-14:0/i-16:0); CL(i-14:0/i-16:0/a-17:0/i-15:0); Coenzyme A; Cytidine monophosphate; Cytidine triphosphate; Dihydroxyacetone phosphate; Glycerol 3-phosphate; Hydrogen Ion; Isohexadecanoyl-CoA; Isotetradecanoyl-CoA; LPA(i-14:0/0:0); NAD; NADH; PA(i-14:0/i-16:0); PG(i-14:0/i-16:0); PGP(i-14:0/i-16:0); Phosphate; Pyrophosphate; Water

References
PMID 16678169, PMID 21173190, PMID 22409430, PMID 18238778, PMID 16460752, PMID 24549054, PMID 7772607, PMID 14702039, PMID 17974005